KBase model GCF_000024545.1: Galactose metabolism
Organism: Stackebrandtia nassauensis DSM 44728
10 reactions and 13 genes.
The model file names no subsystems; reactions are grouped by the subsystem or pathway that their identifiers have in BiGG, VMH, KEGG or MetaCyc, so a group may be only a fragment of its pathway.

- ATP + D-Tagatose 6-phosphate ⇌ ADP + H+ + D-Tagatose 1,6-biphosphate in the cytosol. ATP:D-tagatose-6-phosphate 1-phosphotransferase (EC 2.7.1.11, 2.7.1.144, 2.7.1.56), encoded by SNAS_RS10560 or SNAS_RS24965. KEGG R03236.
- D-Tagatose 1,6-biphosphate ⇌ Glycerone-phosphate + Glyceraldehyde3-phosphate in the cytosol. D-tagatose 1,6-bisphosphate D-glyceraldehyde-3-phosphate-lyase (glycerone-phosphate-forming) (EC 4.1.2.40), encoded by SNAS_RS30720. KEGG R01069.
- UDP-glucose ⇌ UDP-galactose in the cytosol. UDPglucose 4-epimerase (EC 5.1.3.2), encoded by SNAS_RS04405 and SNAS_RS03745 and SNAS_RS26730 and SNAS_RS26210 and SNAS_RS22035 and SNAS_RS04735. KEGG R00291.
- UTP + D-Galactose 1-phosphate ⇌ PPi + UDP-galactose in the cytosol. UTP:alpha-D-galactose-1-phosphate uridylyltransferase (EC 2.7.7.10), encoded by SNAS_RS04410. KEGG R00502.
- H2O + Stachyose → Galactose + Melitose in the cytosol. a-galactosidase (stachyose) (EC 3.2.1.22), encoded by SNAS_RS01530. KEGG R06152.
- H2O + Melibiose ⇌ D-Glucose + Galactose in the cytosol. melibiose galactohydrolase (EC 3.2.1.22), encoded by SNAS_RS01530. KEGG R06091.
- ATP + Galactose ⇌ ADP + H+ + D-Galactose 1-phosphate in the cytosol. ATP:D-galactose 1-phosphotransferase (EC 2.7.1.6), encoded by SNAS_RS04400. KEGG R01092.
- H2O + Melitose → Sucrose + Galactose in the cytosol. Raffinose galactohydrolase (EC 3.2.1.22), encoded by SNAS_RS01530. KEGG R06070.
- H2O + Melitose → D-Fructose + Melibiose in the cytosol. Raffinose fructohydrolase (EC 3.2.1.26), encoded by SNAS_RS17875. KEGG R06100.
- H2O + Manninotriose → Galactose + Melibiose in the cytosol. rxn03838 (EC 3.2.1.22), encoded by SNAS_RS01530. KEGG R06096.